Morganella_morganii_subsp_morganii_KT (opencobra/cobratoolbox): Heme synthesis
Organism: Morganella morganii
9 reactions and 9 genes.

1. Ferrochelatase, cytosol (FCLTc)
   Fe2+ + Protoporphyrin => 2 H+ + Protoheme  (cytosol)
   Genes: g.24411.CDS.1136

2. Heme O synthase (HEMEOS), EC 2.5.1.-
   H2O + Protoheme + Farnesyl diphosphate => Diphosphate + Heme O  (cytosol)
   Genes: g.24411.CDS.1842

3. glutamate-1-semialdehyde aminotransferase (G1SAT), EC 5.4.3.8
   L-Glutamate 1-semialdehyde <=> 5-Amino-4-oxopentanoate  (cytosol)
   Genes: g.24411.CDS.1993

4. porphobilinogen synthase (PPBNGS), EC 4.2.1.24
   2 5-Amino-4-oxopentanoate => 2 H2O + H+ + Porphobilinogen  (cytosol)
   Genes: g.24411.CDS.2160

5. hydroxymethylbilane synthase (HMBS), EC 2.5.1.61, 4.3.1.8
   H2O + 4 Porphobilinogen => 4 Ammonium + Hydroxymethylbilane  (cytosol)
   Genes: g.24411.CDS.39

6. uroporphyrinogen-III synthase (UPP3S), EC 4.2.1.75
   Hydroxymethylbilane => H2O + Uroporphyrinogen III  (cytosol)
   Genes: g.24411.CDS.114 or g.24411.CDS.3129

7. uroporphyrinogen decarboxylase (uroporphyrinogen III) (UPPDC1), EC 4.1.1.37
   4 H+ + Uroporphyrinogen III => 4 CO2 + Coproporphyrinogen III  (cytosol)
   Genes: g.24411.CDS.3444

8. coproporphyrinogen oxidase (O2 required) (CPPPGO), EC 1.3.3.3
   2 H+ + O2 + Coproporphyrinogen III => 2 H2O + 2 CO2 + Protoporphyrinogen IX  (cytosol)
   Genes: g.24411.CDS.1025

9. uroporphyrinogen decarboxylase (uroporphyrinogen I) (UPPDC2b)
   4 H+ + UroporphyrinogenI => 4 CO2 + Coproporphyrinogen I  (cytosol)
   Genes: g.24411.CDS.3444

Genes: g.24411.CDS.1025, g.24411.CDS.1136, g.24411.CDS.1993, g.24411.CDS.1842, g.24411.CDS.39, g.24411.CDS.2160, g.24411.CDS.114, g.24411.CDS.3129, g.24411.CDS.3444